Pathway: Biofilm formation - Pseudomonas aeruginosa - Pseudomonas putida HB3267
KEGG pathway ppuh02025
Organism: Pseudomonas putida HB3267 (Prokaryotes > Bacteria > other Gammaproteobacteria > Pseudomonas)
Derived from the reference map by orthology, which does not show that the pathway is active here.
Class: Cellular Processes > Cellular community - prokaryotes

Interactions and regulation (reference wiring, genes placed by orthology):
Key: -> activation, -| inhibition, => induced expression, =| repressed expression, --- binding, -+- dissociation, ..> indirect effect, -/- lost interaction, ... state change.
the complex of B479_24400 [chpC] + B479_24415 [pilI] + B479_24410 [pilJ] + B479_24405 [chpA] -> B479_24420 [pilH]; B479_24425 [pilG] (phosphorylation)
B479_02600 [crp] =| B479_18725 [flrA]
B479_07310 [sagS] -> B479_18670 [hptB] (phosphorylation)
B479_18670 [hptB] -> B479_18675 [hsbR] (phosphorylation)
B479_18675 [hsbR] -| B479_18680 [hsbA] (phosphorylation)
B479_18680 [hsbA] -| B479_18875 [flgM]
B479_18875 [flgM] -| fliA
B479_17785 [two-component system, sensor histidine kinase] -> B479_18670 [hptB] (phosphorylation)
B479_11470 [two-component system, sensor histidine kinase] -> B479_18670 [hptB] (phosphorylation)
B479_23355 [ladS] -> B479_06295 [barA]
B479_06295 [barA] -> B479_17415 [uvrY]/B479_11510 [uvrY] (phosphorylation)
B479_20160 [csrA] group (B479_20160 [csrA], B479_16500 [csrA], B479_19880 [csrA], B479_18965 [csrA], B479_06730 [csrA]) =| B479_14140 [impM] group (B479_14140 [impM], B479_15905 [impL], B479_17350 [impL], B479_14135 [impL], B479_14145 [impL], B479_14125 [impJ], B479_14155 [impA], B479_17365 [impB], B479_14090 [impB], B479_17370 [impC], B479_14095 [impC], B479_01210 [hcp], B479_23875 [hcp], B479_23895 [hcp], B479_22650 [hcp], B479_14150 [hcp], B479_04150 [hcp], B479_15900 [impH], B479_14110 [impH], B479_14115 [vasG]); B479_22205 [algA]/B479_08245 [pslH]
the complex of B479_05745 [wspA] + B479_05750 [wspB]/B479_05760 [wspD] + B479_05765 [wspE] -> B479_05775 [wspR]; B479_05770 [wspF] (phosphorylation)
B479_05770 [wspF] -| B479_05745 [wspA]
B479_23565 [retS] -| B479_06295 [barA]
3',5'-Cyclic diGMP -> B479_22160 [alg44]
3',5'-Cyclic diGMP -| B479_18725 [flrA]
B479_18725 [flrA] =| B479_22205 [algA]/B479_08245 [pslH]

Genes:
B479_24410: methyl-accepting chemotaxis sensory transducer [K02660]
B479_24415: CheW protein [K02659]
B479_24405: CheA signal transduction histidine kinase [K06596]
B479_24400: CheW domain-containing protein [K06598]
B479_24420: response regulator receiver protein [K02658]
B479_24425: response regulator receiver protein [K02657]
B479_24050: Icc protein [K03651; EC 3.1.4.53]
B479_02600: DNA-binding transcriptional dual regulator Crp [K10914]
B479_18725: sigma-54 dependent transcription regulator [K10941]
B479_02565: anthranilate synthase component I [K01657; EC 4.1.3.27]
B479_02580: anthranilate synthase component II [K01658; EC 4.1.3.27]
B479_06295: multi-sensor hybrid histidine kinase [K07678; EC 2.7.13.3]
B479_23355: integral membrane sensor signal transduction histidine kinase [K20971]
B479_23565: integral membrane sensor hybrid histidine kinase [K20972]
B479_17415: two component LuxR family transcriptional regulator [K07689]
B479_11510: two component LuxR family transcriptional regulator [K07689]
B479_20160: carbon storage regulator CsrA [K03563]
B479_16500: carbon storage regulator [K03563]
B479_19880: carbon storage regulator CsrA [K03563]
B479_18965: carbon storage regulator [K03563]
B479_06730: carbon storage regulator CsrA [K03563]
B479_07310: histidine kinase [K20973; EC 2.7.13.3]
B479_17785: integral membrane sensor hybrid histidine kinase [K20974; EC 2.7.13.3]
B479_11470: PAS/PAC sensor hybrid histidine kinase [K20975; EC 2.7.13.3]
B479_18670: Hpt protein [K20976]
B479_18675: response regulator receiver protein [K20977]
B479_18680: anti-sigma-factor antagonist [K20978]
B479_18875: anti-sigma-28 factor FlgM [K02398]
fliA (B479_18605): flagellar biosynthesis sigma factor [K02405]
B479_14140: hypothetical protein [K11890]
B479_15905: hypothetical protein [K11891]
B479_17350: ImcF domain-containing protein [K11891]
B479_14135: ImcF domain-containing protein [K11891]
B479_14145: OmpA/MotB domain-containing protein [K11891]
B479_14125: type VI secretion protein [K11893]
B479_14155: ImpA family type VI secretion-associated protein [K11902]
B479_17365: hypothetical protein [K11901]
B479_14090: type VI secretion protein [K11901]
B479_17370: hypothetical protein [K11900]
B479_14095: EvpB family type VI secretion protein [K11900]
B479_01210: Hcp1 family type VI secretion system effector [K11903]
B479_23875: Hcp1 family type VI secretion system effector [K11903]
B479_23895: Hcp1 family type VI secretion system effector [K11903]
B479_22650: Hcp1 family type VI secretion system effector [K11903]
B479_14150: Hcp1 family type VI secretion system effector [K11903]
B479_04150: Hcp1 family type VI secretion system effector [K11903]
B479_15900: hypothetical protein [K11895]
B479_14110: hypothetical protein [K11895]
B479_14115: type VI secretion ATPase [K11907]
B479_05745: methyl-accepting chemotaxis sensory transducer [K13487]
B479_05765: CheA signal transduction histidine kinase [K13490]
B479_05750: CheW protein [K13488]
B479_05760: CheW protein [K13489]
B479_05770: chemotaxis-specific methylesterase [K13491; EC 3.1.1.61]
B479_05775: response regulator receiver modulated diguanylate cyclase [K11444; EC 2.7.7.65]
B479_22685: diguanylate cyclase [K21021; EC 2.7.7.65]
B479_10940: PAS/PAC sensor-containing diguanylate cyclase [K21021; EC 2.7.7.65]
B479_15300: diguanylate cyclase/phosphodiesterase [K21023; EC 2.7.7.65]
B479_21725: diguanylate cyclase/phosphodiesterase [K21024; EC 3.1.4.52]
B479_22205: mannose-1-phosphate guanylyltransferase/mannose-6-phosphate isomerase [K16011; EC 2.7.7.13, 5.3.1.8]
B479_08245: group 1 glycosyl transferase [K21001]
B479_22160: type IV pilus assembly PilZ [K19291; EC 2.4.1.33]
